Genome-scale model of Yarrowia lipolytica W29 (yhong075-sketch/iyali26_gem): Transport, ER membrane to cell envelope
Organism: Yarrowia lipolytica
11 reactions.

reaction | equation | compartment | EC | gene rule | PMID
R1690: lignoceric acid transport, cell envelope-ER membrane | lignoceric acid [endosome] <=> lignoceric acid [endosomal membrane] | several | - | - | -
R1691: cerotic acid transport, cell envelope-ER membrane | cerotic acid [endosome] <=> cerotic acid [endosomal membrane] | several | - | - | -
R1692: zymosteryl palmitoleate transport, ER membrane-cell envelope | zymosteryl palmitoleate [endosomal membrane] <=> zymosteryl palmitoleate [endosome] | several | - | - | -
R1693: zymosteryl oleate transport, ER membrane-cell envelope | zymosteryl oleate [endosomal membrane] <=> zymosteryl oleate [endosome] | several | - | - | -
R1805: 1-phosphatidyl-1D-myo-inositol transport, ER membrane-cell envelope | 1-phosphatidyl-1D-myo-inositol [endosomal membrane] <=> 1-phosphatidyl-1D-myo-inositol [endosome] | several | - | - | -
R1806: phosphatidylcholine transport, ER membrane-cell envelope | phosphatidylcholine [endosomal membrane] <=> phosphatidylcholine [endosome] | several | - | - | -
R1807: phosphatidylethanolamine transport, ER membrane-cell envelope | phosphatidylethanolamine [endosomal membrane] <=> phosphatidylethanolamine [endosome] | several | - | - | -
R1808: phosphatidyl-L-serine transport, ER membrane-cell envelope | phosphatidyl-L-serine [endosomal membrane] <=> phosphatidyl-L-serine [endosome] | several | - | - | -
R1809: phosphatidate transport, cell envelope-ER membrane | phosphatidate [endosome] <=> phosphatidate [endosomal membrane] | several | - | - | -
R1810: 1-phosphatidyl-1D-myo-inositol 4-phosphate transport, cell envelope-ER membrane | 1-phosphatidyl-1D-myo-inositol 4-phosphate [endosome] <=> 1-phosphatidyl-1D-myo-inositol 4-phosphate [endosomal membrane] | several | - | - | -
R1811: 1-phosphatidyl-1D-myo-inositol 4,5-bisphosphate transport, cell envelope-ER membrane | 1-phosphatidyl-1D-myo-inositol 4,5-bisphosphate [endosome] <=> 1-phosphatidyl-1D-myo-inositol 4,5-bisphosphate [endosomal membrane] | several | - | - | -